Path2Models BMID000000141502: Vitamin B6 metabolism
Organism: Escherichia coli O139:H28 (strain E24377A / ETEC)
18 reactions and 17 genes.
The model assigns no subsystems; reactions are grouped by the KEGG pathway of their KEGG reaction, so a group may be only a fragment of its pathway. Arrows are two-way because the pipeline did not curate directions.

- H2O + pyridoxamine 5'-phosphate(1-) + dioxygen <=> NH4(+) + pyridoxal 5'-phosphate + hydrogen peroxide in the intracellular. Pyridoxamine-5'-phosphate:oxygen oxidoreductase (deaminating) (EC 1.4.3.5), encoded by EcE24377A_1848 or MetaCyc_GH7P_1833_MONOMER.
- H2O + dioxygen + pyridoxaminium(1+) <=> NH4(+) + hydrogen peroxide + pyridoxal in the intracellular. Pyridoxamine:oxygen oxidoreductase (deaminating) (EC 1.4.3.5), encoded by EcE24377A_1848.
- H(+) + pyridoxal 5'-phosphate + ADP <=> ATP + pyridoxal in the intracellular. ATP:pyridoxal 5'-phosphotransferase (EC 2.7.1.35), encoded by EcE24377A_1846 or EcE24377A_2705 or MetaCyc_GH7P_1831_MONOMER or MetaCyc_GH7P_2686_MONOMER.
- dioxygen + pyridoxine <=> hydrogen peroxide + pyridoxal in the intracellular. Pyridoxine:oxygen oxidoreductase (deaminating) (EC 1.1.3.12, 1.4.3.5), encoded by EcE24377A_1848.
- H(+) + pyridoxal + NADPH <=> pyridoxine + NADP(+) in the intracellular. Pyridoxine:NADP+ 4-oxidoreductase (EC 1.1.1.65), encoded by EcE24377A_1848.
- H(+) + pyridoxine 5'-phosphate(2-) + ADP <=> ATP + pyridoxine in the intracellular. ATP:pyridoxine 5'-phosphotransferase (EC 2.7.1.-, 2.7.1.35), encoded by EcE24377A_1846 or EcE24377A_2705.
- H2O + pyridoxine 5'-phosphate(2-) <=> pyridoxine + phosphate in the intracellular. pyridoxine-5'-phosphate phosphohydrolase (EC 3.1.3.74), encoded by EcE24377A_1846 or EcE24377A_2705.
- pyridoxal + phosphate <=> pyridoxal 5'-phosphate + H2O in the intracellular. pyridoxal-5'-phosphate phosphohydrolase (EC 3.1.3.74), encoded by EcE24377A_1846 or EcE24377A_2705.
- dioxygen + pyridoxine 5'-phosphate(2-) <=> pyridoxal 5'-phosphate + hydrogen peroxide in the intracellular. Pyridoxine 5-phosphate:oxygen oxidoreductase (EC 1.4.3.5), encoded by EcE24377A_1848 or MetaCyc_GH7P_1833_MONOMER.
- H(+) + pyridoxamine 5'-phosphate(1-) + ADP <=> ATP + pyridoxaminium(1+) in the intracellular. ATP:pyridoxal 5'-phosphotransferase (EC 2.7.1.35), encoded by EcE24377A_1846 or EcE24377A_2705 or MetaCyc_GH7P_1831_MONOMER or MetaCyc_GH7P_2686_MONOMER.
- H2O + pyridoxamine 5'-phosphate(1-) <=> pyridoxaminium(1+) + phosphate in the intracellular. pyridoxamine-5'-phosphate phosphohydrolase (EC 3.1.3.74), encoded by EcE24377A_1846 or EcE24377A_2705.
- H(+) + 2 H2O + pyridoxine 5'-phosphate(2-) + phosphate <=> 3-ammonio-2-oxopropyl phosphate(1-) + 1-deoxy-D-xylulose 5-phosphate(2-) in the intracellular. pyridoxine 5'-phosphate synthase (EC 2.6.99.2), encoded by EcE24377A_2850 or MetaCyc_GH7P_2831_MONOMER.
- 2 H(+) + (2S)-2-amino-3-oxo-4-(phosphonatooxy)butanoate <=> 3-ammonio-2-oxopropyl phosphate(1-) + CO(2) in the intracellular. R07406 (EC 1.1.1.262), no gene assigned.
- H2O + 4-(phosphonooxy)-L-threonine <=> 4-hydroxy-L-threonine + phosphate in the intracellular. O-Phospho-4-hydroxy-L-threonine phospho-lyase (adding water) (EC 4.2.3.1), encoded by EcE24377A_0003.
- 2 H(+) + NADH(2-) + (2S)-2-amino-3-oxo-4-(phosphonatooxy)butanoate <=> 4-(phosphonooxy)-L-threonine + NAD(+) in the intracellular. NAD-dependent threonine 4-phosphate dehydrogenase (EC 1.1.1.262), encoded by EcE24377A_0056 or MetaCyc_GH7P_56_MONOMER.
- H(+) + NADH(2-) + (R)-3-hydroxy-2-oxo-4-(phosphonatoooxy)butanoate <=> 4-O-phosphonato-D-erythronate(3-) + NAD(+) in the intracellular. 4-phospho-D-erythronate:NAD+ 2-oxidoreductase (EC 1.1.1.290), encoded by EcE24377A_2614 or MetaCyc_GH7P_2596_MONOMER.
- H2O + D-erythrose 4-phosphate(2-) + NAD(+) <=> 2 H(+) + NADH(2-) + 4-O-phosphonato-D-erythronate(3-) in the intracellular. D-erythrose 4-phosphate:NAD+ oxidoreductase (EC 1.2.1.72), encoded by EcE24377A_3255 or MetaCyc_GH7P_3238_MONOMER.
- 2-oxoglutarate + 4-(phosphonooxy)-L-threonine <=> (R)-3-hydroxy-2-oxo-4-(phosphonatoooxy)butanoate + L-glutamate in the intracellular. O-Phospho-4-hydroxy-L-threonine:2-oxoglutarate aminotransferase (EC 2.6.1.52), encoded by EcE24377A_1004 or MetaCyc_GH7P_997_MONOMER.

Genes: EcE24377A_1848, MetaCyc_GH7P_1833_MONOMER, EcE24377A_1846, EcE24377A_2705, MetaCyc_GH7P_1831_MONOMER, MetaCyc_GH7P_2686_MONOMER, EcE24377A_0003, EcE24377A_0056, MetaCyc_GH7P_56_MONOMER, EcE24377A_1004, MetaCyc_GH7P_997_MONOMER, EcE24377A_2614, MetaCyc_GH7P_2596_MONOMER, EcE24377A_3255, MetaCyc_GH7P_3238_MONOMER, EcE24377A_2850, MetaCyc_GH7P_2831_MONOMER